Spodoptera littoralis pheromone biosynthesis in an organism or community that the file does not name
Subsystem of Fischerella-sp-NIES-3754 (paromita98/RECONSTRUCTION-OF-GENOME-SCALE-METABOLIC-MODEL), a genome-scale metabolic model of an organism or community that the file does not name. It holds 35 reactions and 1 gene.

1. 3-Hydroxypropionyl-CoA hydro-lyase (rxn02181_c0), EC 4.2.1.116
   3-Hydroxypropanoyl-CoA <-> H2O + Acrylyl-CoA  (cytosol)

2. myristoyl-CoA:acetylCoA C-myristoyltransferase (rxn02804_c0), EC 2.3.1.9, 2.3.1.16
   Acetyl-CoA + Myristoyl-CoA <-> CoA + 3-Oxopalmitoyl-CoA  (cytosol)

3. (S)-3-Hydroxyhexadecanoyl-CoA:NAD+ oxidoreductase (rxn03239_c0), EC 1.1.1.35
   NAD + (S)-3-Hydroxyhexadecanoyl-CoA <-> H+ + NADH + 3-Oxopalmitoyl-CoA  (cytosol)

4. 3-Hydroxyisopentyl-CoA hydro-lyase (rxn02888_c0), EC 4.2.1.17
   3-Hydroxyisovaleryl-CoA <-> H2O + H+ + Dimethylacryloyl-CoA  (cytosol)

5. (S)-3-Hydroxydodecanoyl-CoA hydro-lyase (rxn02911_c0), EC 4.2.1.74
   (S)-3-Hydroxydodecanoyl-CoA <-> H2O + (2E)-Dodecenoyl-CoA  (cytosol)

6. (2S,3S)-3-Hydroxy-2-methylbutanoyl-CoA hydro-liase (rxn02934_c0), EC 4.2.1.17
   2-methyl-3-hydroxy-butyryl-CoA <-> H2O + Tiglyl-CoA  (cytosol)

7. Enoyl-CoA-hydratase-1 (rxn13450_c0), EC 4.2.1.17
   H2O + H+ + Tiglyl-CoA <-> 3-Hydroxy-2-methyl-butyryl-CoA  (cytosol)

8. (S)-3-Hydroxyisobutyryl-CoA hydro-lyase (rxn02949_c0), EC 4.2.1.17
   H2O + Methacrylyl-CoA <-> (S)-3-Hydroxyisobutyryl-CoA  (cytosol)

9. (S)-3-Hydroxyhexadecanoyl-CoA hydro-lyase (rxn03240_c0), EC 4.2.1.74
   (S)-3-Hydroxyhexadecanoyl-CoA <-> H2O + (2E)-Hexadecenoyl-CoA  (cytosol)

10. (S)-3-Hydroxydodecanoyl-CoA:NAD+ oxidoreductase (rxn03242_c0), EC 1.1.1.35
   NAD + (S)-3-Hydroxydodecanoyl-CoA <-> H+ + NADH + 3-Oxododecanoyl-CoA  (cytosol)

11. (S)-Hydroxydecanoyl-CoA:NAD+ oxidoreductase (rxn03244_c0), EC 1.1.1.35
   NAD + (S)-Hydroxydecanoyl-CoA <-> H+ + NADH + 3-Oxodecanoyl-CoA  (cytosol)

12. (S)-Hydroxydecanoyl-CoA hydro-lyase (rxn03245_c0), EC 4.2.1.74
   (S)-Hydroxydecanoyl-CoA <-> H2O + (2E)-Decenoyl-CoA  (cytosol)

13. (S)-Hydroxyoctanoyl-CoA:NAD+ oxidoreductase (rxn03246_c0), EC 1.1.1.35
   NAD + (S)-Hydroxyoctanoyl-CoA <-> H+ + NADH + 3-Oxooctanoyl-CoA  (cytosol)

14. (S)-Hydroxyoctanoyl-CoA hydro-lyase (rxn03247_c0), EC 4.2.1.74
   (S)-Hydroxyoctanoyl-CoA <-> H2O + (2E)-Octenoyl-CoA  (cytosol)

15. (S)-Hydroxyhexanoyl-CoA:NAD+ oxidoreductase (rxn03249_c0), EC 1.1.1.35
   NAD + (S)-Hydroxyhexanoyl-CoA <-> H+ + NADH + 3-Oxohexanoyl-CoA  (cytosol)

16. (S)-Hydroxyhexanoyl-CoA hydro-lyase (rxn03250_c0), EC 4.2.1.74
   (S)-Hydroxyhexanoyl-CoA <-> H2O + (2E)-Hexenoyl-CoA  (cytosol)

17. cis-2-Methyl-5-isopropylhexa-2,5-dienoyl-CoA hydro-lyase (rxn04274_c0), EC 4.2.1.17
   H2O + cis-2-Methyl-5-isopropylhexa-2,5-dienoyl-CoA <-> 3-Hydroxy-2,6-dimethyl-5-methylene-heptanoyl-CoA  (cytosol)

18. trans-2-Methyl-5-isopropylhexa-2,5-dienoyl-CoA hydro-lyase (rxn04275_c0), EC 4.2.1.17
   H2O + trans-2-Methyl-5-isopropylhexa-2,5-dienoyl-CoA <-> 3-Hydroxy-2,6-dimethyl-5-methylene-heptanoyl-CoA  (cytosol)

19. (3S)-3-hydroxyacyl-CoA hydro-lyase (rxn04751_c0), EC 4.2.1.17
   H2O + 5-Carboxy-2-pentenoyl-CoA <-> H+ + (3S)-3-Hydroxyadipyl-CoA  (cytosol)

20. (3S)-3-Hydroxyacyl-CoA:NAD+ oxidoreductase (rxn06037_c0), EC 1.1.1.35
   NAD + (S)-3-Hydroxyacyl-CoA <-> H+ + NADH + 3-Oxoacyl-CoA  (cytosol)

21. (3S)-3-Hydroxyacyl-CoA hydro-lyase (rxn06216_c0), EC 4.2.1.74
   (S)-3-Hydroxyacyl-CoA <-> H2O + trans-2-Enoyl-CoA  (cytosol)

22. (3R)-3-Hydroxyacyl-CoA hydro-lyase (rxn06347_c0), EC 4.2.1.17
   (R)-3-Hydroxyacyl-CoA <-> H2O + cis-2,3-Dehydroacyl-CoA  (cytosol)

23. (S)-3-Hydroxytetradecanoyl-CoA:NAD+ oxidoreductase (rxn06777_c0), EC 1.1.1.35
   H+ + NADH + 3-Oxotetradecanoyl-CoA -> NAD + (S)-3-Hydroxytetradecanoyl-CoA  (cytosol)

24. (S)-3-Hydroxytetradecanoyl-CoA hydro-lyase (rxn03241_c0), EC 4.2.1.74
   (S)-3-Hydroxytetradecanoyl-CoA <-> H2O + (2E)-Tetradecenoyl-CoA  (cytosol)

25. rxn07679 (rxn07679_c0), EC 4.2.1.74
   3-Hydroxy-OPC8-CoA <-> H2O + trans-2-Enoyl-OPC8-CoA  (cytosol)

26. rxn07680 (rxn07680_c0), EC 1.1.1.35
   NAD + 3-Hydroxy-OPC8-CoA <-> H+ + NADH + 3-Oxo-OPC8-CoA  (cytosol)

27. rxn07683 (rxn07683_c0), EC 4.2.1.74
   3-Hydroxy-OPC6-CoA <-> H2O + trans-2-Enoyl-OPC6-CoA  (cytosol)

28. rxn07684 (rxn07684_c0), EC 1.1.1.35
   NAD + 3-Hydroxy-OPC6-CoA <-> H+ + NADH + 3-Oxo-OPC6-CoA  (cytosol)

29. rxn07687 (rxn07687_c0), EC 4.2.1.74
   3-Hydroxy-OPC4-CoA <-> H2O + trans-2-Enoyl-OPC4-CoA  (cytosol)

30. rxn07688 (rxn07688_c0), EC 1.1.1.35
   NAD + 3-Hydroxy-OPC4-CoA <-> H+ + NADH + 3-Oxo-OPC4-CoA  (cytosol)

31. rxn07726 (rxn07726_c0), EC 1.1.1.35, 1.1.1.211
   NAD + (6Z,9Z,12Z,15Z,18Z,21Z)-3-Hydroxytetracosahexa-6,9,12,15,18,21- enoyl-CoA <-> H+ + NADH + (6Z,9Z,12Z,15Z,18Z,21Z)-3-Oxotetracosahexa-6,9,12,15,18,21-enoyl-CoA  (cytosol)
   Genes: NZ_AP017305_1_1970422_1968056

32. rxn07742 (rxn07742_c0), EC 1.1.1.35, 1.1.1.211
   NAD + (6Z,9Z,12Z,15Z,18Z)-3-Hydroxytetracosapenta-6,9,12,15,18-enoyl-CoA <-> H+ + NADH + (6Z,9Z,12Z,15Z,18Z)-3-Oxotetracosapenta-6,9,12,15,18-enoyl-CoA  (cytosol)
   Genes: NZ_AP017305_1_1970422_1968056

33. 3-hydroxy-5-methylhex-4-enoyl-CoA hydro-lyase (rxn07882_c0), EC 4.2.1.17
   H2O + (2E)-5-Methylhexa-2,4-dienoyl-CoA <-> 3-Hydroxy-5-methylhex-4-enoyl-CoA  (cytosol)

34. 3-hydroxyacyl-CoA dehydratase (3-hydroxyoctadecanoyl-CoA) (rxn08413_c0), EC 4.2.1.17
   (S)-3-Hydroxyoctadecanoyl-CoA <-> H2O + (2E)-Octadecenoyl-CoA  (cytosol)

35. Enoyl-CoA hydratase (rxn11152_c0), EC 4.2.1.17
   H2O + H+ + Methacrylyl-CoA <-> 3-Hydroxyisobutyryl-CoA  (cytosol)